Thiamine metabolism in Limosilactobacillus reuteri
Subsystem of Lreu_se (Lactobacillus_reuteri_MM41A_GEM), a genome-scale metabolic model of Limosilactobacillus reuteri. It holds 8 reactions and 8 genes.
The model file names no subsystems; reactions are grouped by the subsystem or pathway that their identifiers have in BiGG, VMH, KEGG or MetaCyc, so a group may be only a fragment of its pathway.

1. ATP thiamine diphosphotransferase (rxn00440_c0), EC 2.7.6.2
   ATP + Thiamin ⇌ AMP + TPP + H+  (cytosol_0)
   Genes: MBLCLPDI_01298

2. ATP:thiamin-phosphate phosphotransferase (rxn00438_c0), EC 2.7.4.16
   ATP + H+ + Thiamine phosphate ⇌ ADP + TPP  (cytosol_0)
   Genes: MBLCLPDI_01000

3. Thiamin hydrolase (rxn01537_c0), EC 3.5.99.2
   H2O + Thiamin → H+ + Toxopyrimidine + 4-Methyl-5--2-hydroxyethyl-thiazole  (cytosol_0)
   Genes: MBLCLPDI_01155

4. ATP:4-amino-5-hydroxymethyl-2-methylpyrimidine 5-phosphotransferase (rxn02484_c0), EC 2.7.1.49
   ATP + Toxopyrimidine ⇌ ADP + H+ + 4-Amino-5-phosphomethyl-2-methylpyrimidine  (cytosol_0)
   Genes: MBLCLPDI_01139 or MBLCLPDI_01406

5. ATP:4-amino-2-methyl-5-phosphomethylpyrimidine phosphotransferase (rxn03108_c0), EC 2.7.4.7
   ATP + H+ + 4-Amino-5-phosphomethyl-2-methylpyrimidine ⇌ ADP + 4-Amino-2-methyl-5-diphosphomethylpyrimidine  (cytosol_0)
   Genes: MBLCLPDI_01406 or MBLCLPDI_01139

6. 2 methyl 4 amino 5 hydroxymethylpyrimidine diphosphate 4 methyl 5 2 phosphoethyl thiazole 2 methyl 4 aminopyridine 5 methenyltransferase (rxn02305_c0), EC 2.5.1.3
   4-Methyl-5--2-phosphoethyl-thiazole + 4-Amino-2-methyl-5-diphosphomethylpyrimidine ⇌ PPi + Thiamine phosphate  (cytosol_0)
   Genes: MBLCLPDI_01140

7. ATP:4-methyl-5-(2-hydroxyethyl)-thiazole 2-phosphotransferase (rxn03075_c0), EC 2.7.1.50
   ATP + 4-Methyl-5--2-hydroxyethyl-thiazole ⇌ ADP + H+ + 4-Methyl-5--2-phosphoethyl-thiazole  (cytosol_0)
   Genes: MBLCLPDI_01138

8. 1-Deoxy-D-xylulose-5-phosphate pyruvate-lyase (carboxylating) (rxn03909_c0), EC 2.2.1.7
   Pyruvate + H+ + Glyceraldehyde3-phosphate → CO2 + 1-deoxy-D-xylulose5-phosphate  (cytosol_0)
   Genes: MBLCLPDI_01045

Genes: MBLCLPDI_01140, MBLCLPDI_01139, MBLCLPDI_01406, MBLCLPDI_01298, MBLCLPDI_01155, MBLCLPDI_01045, MBLCLPDI_01138, MBLCLPDI_01000